One subsystem of 2259133.3 (emmamglass/ProbioticsAndWomensHealth), a genome-scale metabolic model of Mesosutterella multiformis: 3 reactions and 2 genes.
The model file names no subsystems; reactions are grouped by the subsystem or pathway that their identifiers have in BiGG, VMH, KEGG or MetaCyc, so a group may be only a fragment of its pathway.
Gene identifiers with a prefix, such as dho:Dia5BBH33_05430, appear to be sequence matches in KEGG and can belong to other species.

1. 3,4-Dihydroxyphenylglycolaldehyde Reductase, EC 1.1.1.1
   3,4-Dihydroxymandelaldehyde + NADH + H+ <-> 3,4-Dihydroxyphenylethyleneglycol + NAD  (cytosol)
   Genes: dho:Dia5BBH33_05430

2. 3-Fumarylpyruvate Fumarylhydrolase, EC 3.7.1.-, 3.7.1.20, 3.7.1.5
   3-Fumarylpyruvate + H2O -> Pyruvate + H+ + Fumarate  (cytosol)
   Genes: rbu:PG1C_07805

3. 4-Hydroxyphenylpyruvate:oxygen oxidoreductase (decarboxylating), EC 1.2.3.13
   2 p-hydroxyphenylpyruvate + O2 -> 2 4-Hydroxyphenylacetate + 2 CO2  (cytosol)

Subsystem: Tyrosine metabolism